Pentose phosphate pathway in Homo sapiens
Subsystem of model_modified (SysBioChalmers/EnzymeConstrained_humanModels), a genome-scale metabolic model of Homo sapiens. It holds 27 reactions and 23 genes.

1. HMR_4351, EC 5.3.1.6
   ribose-5-phosphate ⇌ ribulose-5-phosphate  (endoplasmic reticulum)
   Genes: RPIA
   Evidence: PMID 14690456, 14988808, 15234337, 2843500

2. HMR_4354, EC 5.4.2.2, 5.4.2.7
   ribose-1-phosphate ⇌ ribose-5-phosphate  (cytosol)
   Genes: PGM1 or PGM2
   Evidence: PMID 14953458, 3023765, 5769188, 8050998

3. HMR_4052, EC 2.7.6.1
   ATP + ribose-5-phosphate → AMP + H+ + PRPP  (cytosol)
   Genes: PRPS2 or PRPS1
   Evidence: PMID 11101685, 7572345

4. HMR_4350, EC 2.7.1.15
   ADP + H+ + ribose-5-phosphate ⇌ ATP + ribose  (cytosol)
   Genes: BABAM2
   Evidence: PMID 13295274, 17618002

5. HMR_4841, EC 1.2.1.5
   H+ + NADH + ribose ⇌ NAD+ + ribitol  (cytosol)
   Genes: ALDH3B1 or ALDH1A3
   Evidence: PMID 15234337

6. HMR_4352, EC 5.3.1.6
   ribose-5-phosphate ⇌ ribulose-5-phosphate  (cytosol)
   Genes: RPIA
   Evidence: PMID 14690456, 14988808, 15234337, 2843500

7. HMR_4477, EC 5.1.3.1
   D-xylulose-5-phosphate ⇌ ribulose-5-phosphate  (cytosol)
   Genes: RPE
   Evidence: PMID 15234337, 234468, 2843500

8. Ribulose 5-Phosphate 3-Epimerase (RPEc), EC 5.1.3.1
   2 ribulose-5-phosphate ⇌ 2 D-xylulose-5-phosphate  (cytosol)
   Genes: RPE
   Evidence: PMID 4382012, 13575411

9. HMR_4404, EC 2.2.1.1
   D-xylulose-5-phosphate + erythrose-4-phosphate ⇌ fructose-6-phosphate + GAP  (cytosol)
   Genes: TKTL1 or TKT
   Evidence: PMID 234468, 2495942, 2843500, 3089282, 5141430, 7115375, 7154948, 9924800

10. HMR_4565, EC 2.2.1.2
   GAP + sedoheptulose-7-phosphate ⇌ erythrose-4-phosphate + fructose-6-phosphate  (cytosol)
   Genes: TALDO1
   Evidence: PMID 8549825

11. HMR_4398, EC 4.1.2.4
   2-deoxy-D-ribose-5-phosphate ⇌ acetaldehyde + GAP  (cytosol)
   Genes: DERA
   Evidence: PMID 4989681, 9226884

12. HMR_4501, EC 2.2.1.1
   D-xylulose-5-phosphate + ribose-5-phosphate ⇌ GAP + sedoheptulose-7-phosphate  (cytosol)
   Genes: TKTL1 or TKT
   Evidence: PMID 13385248, 2495942

13. HMR_4567, EC 2.7.1.11
   ADP + H+ + sedoheptulose-1,7-bisphosphate ⇌ ATP + sedoheptulose-7-phosphate  (cytosol)
   Genes: PFKP or PFKL or PFKM
   Evidence: PMID 4084320, 4272358

14. HMR_4568, EC 2.7.1.11
   H+ + sedoheptulose-1,7-bisphosphate + UDP ⇌ sedoheptulose-7-phosphate + UTP  (cytosol)
   Genes: PFKP or PFKL or PFKM
   Evidence: PMID 11945275

15. HMR_4710, EC 5.4.2.7
   2-deoxy-D-ribose-1-phosphate ⇌ 2-deoxy-D-ribose-5-phosphate  (cytosol)
   Genes: PGM2 or ST20
   Evidence: PMID 3023765

16. HMR_8074, EC 2.7.1.15
   ATP + deoxyribose → 2-deoxy-D-ribose-5-phosphate + ADP + H+  (cytosol)
   Genes: BABAM2

17. HMR_4304, EC 1.1.1.49
   glucose-6-phosphate + NADP+ → glucono-1,5-lactone-6-phosphate + H+ + NADPH  (endoplasmic reticulum)
   Genes: G6PD
   Evidence: PMID 15774558, 16756494, 2753047, 4169027

18. HMR_4623, EC 3.1.1.31
   glucono-1,5-lactone-6-phosphate + H2O → 6-phospho-D-gluconate + H+  (endoplasmic reticulum)
   Genes: H6PD or PGLS
   Evidence: PMID 3858849, 3932573, 6852020, 971315

19. HMR_4473, EC 1.1.1.44
   6-phospho-D-gluconate + NADP+ → CO2 + NADPH + ribulose-5-phosphate  (endoplasmic reticulum)
   Genes: PGD
   Evidence: PMID 12398160, 1504088, 15558954, 16756494, 2753047, 3943305, 6212636, 7194116, 7225115, 7623792

20. HMR_8653, EC 3.1.1.31
   glucono-1,5-lactone-6-phosphate + H+ + NADH ⇌ glucose-6-phosphate + NAD+  (endoplasmic reticulum)
   Genes: H6PD or PGLS

21. HMR_4306, EC 1.1.1.49
   glucono-1,5-lactone-6-phosphate + H+ + NADPH ⇌ glucose-6-phosphate + NADP+  (cytosol)
   Genes: G6PD
   Evidence: PMID 15774558, 16756494, 2753047, 4169027

22. Glucose 6-Phosphate Dehydrogenase (G6PDH2c)
   3 glucose-6-phosphate + 3 NADP+ → 3 glucono-1,5-lactone-6-phosphate + 3 H+ + 3 NADPH  (cytosol)
   Genes: G6PD
   Evidence: PMID 4382012, 13575411

23. HMR_4625, EC 3.1.1.31
   glucono-1,5-lactone-6-phosphate + H2O → 6-phospho-D-gluconate + H+  (cytosol)
   Genes: H6PD or PGLS
   Evidence: PMID 3858849, 3932573, 6852020, 971315

24. HMR_4474, EC 1.1.1.44
   6-phospho-D-gluconate + NADP+ → CO2 + NADPH + ribulose-5-phosphate  (cytosol)
   Genes: PGD
   Evidence: PMID 12398160, 1504088, 15558954, 16756494, 2753047, 3943305, 6212636, 7194116, 7225115, 7623792

25. HMR_4476, EC 2.3.1.57
   6-phospho-D-gluconate + ADP + H+ ⇌ ATP + D-gluconic acid  (cytosol)
   Genes: SAT1 or SAT2
   Evidence: PMID 10978316

26. Phosphogluconate Dehydrogenase (GNDc), EC 1.1.1.44
   3 6-phospho-D-gluconate + 3 NADP+ → 3 CO2 + 3 NADPH + 3 ribulose-5-phosphate  (cytosol)
   Genes: PGD
   Evidence: PMID 4382012, 13575411

27. 6-Phosphogluconolactonase (PGLc), EC 3.1.1.31
   3 glucono-1,5-lactone-6-phosphate + 3 H2O → 3 6-phospho-D-gluconate + 3 H+  (cytosol)
   Genes: PGLS
   Evidence: PMID 4382012, 13575411

Genes: PRPS2, PRPS1, G6PD, BABAM2, RPIA, PGM1, PGM2, DERA, TKTL1, TKT, PGD, SAT1, SAT2, RPE, TALDO1, PFKP, PFKL, PFKM, H6PD, PGLS, ST20, ALDH3B1, ALDH1A3